succinate to cytochrome bd oxidase electron transfer in an organism or community that the file does not name
Subsystem of akk_GCF_018847135.1 (Zhangjyfree/fast-mic-manuscript), a genome-scale metabolic model of an organism or community that the file does not name. It holds 8 reactions and 3 genes.

1. ubiquinol oxidase, EC 7.1.1.7
   4 H+ [cytosol] + O2 [cytosol] + 2 Ubiquinol-8 [cytosol] => 2 H2O [cytosol] + 4 H+ [extracellular space] + 2 Ubiquinone-8 [cytosol]
   Genes: NZ_CP072025_1_1880 and NZ_CP072025_1_1881

2. fumarate reductase, EC 1.3.5.1
   Fumarate + Menaquinol 8 => Succinate + Menaquinone 8  (cytosol)
   Genes: NZ_CP072025_1_1238

3. fumarate reductase complex (i.e. FRD, involved in anaerobic respiration, repressed in aerobic respiration), EC 1.3.5.1
   Succinate + Ubiquinone-8 => Fumarate + Ubiquinol-8  (cytosol)
   Genes: NZ_CP072025_1_1238

4. fumarate reductase, EC 1.3.5.1
   Fumarate + 2-Demethylmenaquinol 8 => Succinate + 2-Demethylmenaquinone 8  (cytosol)
   Genes: NZ_CP072025_1_1238

5. Succinic dehydrogenase, EC 1.3.5.1
   Succinate + Ubiquinone-6 => Fumarate + Ubiquinol-6  (cytosol)
   Genes: NZ_CP072025_1_1238

6. fumarate reductase, EC 1.3.5.1
   Fumarate + Menaquinol6 => Succinate + Menaquinone6  (cytosol)
   Genes: NZ_CP072025_1_1238

7. succinate dehydrogenase (menaquinol 7:0 proton), EC 1.3.5.1
   Fumarate [cytosol] + mql7 [extracellular space] <=> Succinate [cytosol] + Menaquinone 7 [extracellular space]
   Genes: NZ_CP072025_1_1238

8. succinate dehydrogenase (methylmenaquinol 7: 0proton), EC 1.3.5.1
   Fumarate [cytosol] + methymenaquinol 7 [extracellular space] => Succinate [cytosol] + methylmenaquinone 7 [extracellular space]
   Genes: NZ_CP072025_1_1238